Bdivergens1802A (maureencarey/paradigm): Methionine Metabolism
Organism: an organism or community that the file does not name
6 reactions and 4 genes.
The model file names no subsystems; reactions are grouped by the subsystem or pathway that their identifiers have in BiGG, VMH, KEGG or MetaCyc, so a group may be only a fragment of its pathway.

1. L-methionine-R-sulfoxide reductase, EC 1.8.4.14, 1.8.4.13, 1.8.4.11
   L-methionine-R-sulfoxide + Reduced thioredoxin -> H2O + L-Methionine + Oxidized thioredoxin  (cytosol)
   Genes: Bdiv_021830-t42_1-p1

2. Methionine adenosyltransferase, EC 2.5.1.6
   ATP + H2O + L-Methionine -> S-Adenosyl-L-methionine + Phosphate + Diphosphate  (cytosol)
   Genes: Bdiv_031680c-t42_1-p1

3. Diphthine synthase, EC 2.1.1.98
   S-Adenosyl-L-methionine + 2 3 Carboxy 3 aminopropyl L histidine -> S-Adenosyl-L-homocysteine + 2 3 Carboxy 3 methylammonio propyl L histidine + H+  (cytosol)
   Genes: Bdiv_024120c-t42_1-p1

4. Adenosylhomocysteinase, EC 3.3.1.1
   S-Adenosyl-L-homocysteine + H2O -> Adenosine + L-Homocysteine  (cytosol)
   Genes: Bdiv_001400c-t42_1-p1

5. L-methionine-S-oxide reductase, EC 1.8.4.14, 1.8.4.13, 1.8.4.11
   L-Methionine Sulfoxide + Reduced thioredoxin -> H2O + L-Methionine + Oxidized thioredoxin  (cytosol)
   Genes: Bdiv_021830-t42_1-p1

6. O succinylhomoserine lyase  H2S, EC 2.5.1.-, 2.5.1.48
   Hydrogen sulfide + O-Succinyl-L-homoserine -> L-Homocysteine + Succinate  (cytosol)